Porphyrin and chlorophyll metabolism in Lacticaseibacillus rhamnosus
Subsystem of Lactobacillus rhamnosus strain Lrh22 (Tjmoutinho/Lactobacillus), a genome-scale metabolic model of Lacticaseibacillus rhamnosus. It holds 15 reactions and 4 genes.
The model file names no subsystems; reactions are grouped by the subsystem or pathway that their identifiers have in BiGG, VMH, KEGG or MetaCyc, so a group may be only a fragment of its pathway.

1. L-Glutamate:tRNA(Glu) ligase (AMP-forming), EC 6.1.1.17, 6.1.1.24
   ATP + L-Glutamate + tRNA-Glu -> PPi + AMP + H+ + L-Glutamyl-tRNA-Glu  (cytosol)
   Genes: 47715_._144_._peg_._1371

2. Coproporphyrinogen:oxygen oxidoreductase(decarboxylating), EC 1.3.3.3
   O2 + 2 H+ + CoproporphyrinogenIII <-> 2 H2O + 2 CO2 + ProtoporphyrinogenIX  (cytosol)
   Genes: 47715_._144_._peg_._2986

3. protoheme ferro-lyase (protoporphyrin-forming), EC 4.99.1.1
   Protoporphyrin + Fe2+ <-> Heme + 2 H+  (cytosol)
   Genes: 47715_._144_._peg_._713

4. ATP:cobinamide Cobeta-adenosyltransferase, EC 2.5.1.17
   ATP + H+ + Cobinamide -> Triphosphate + Adenosyl cobinamide  (cytosol)

5. Adenosyl cobinamide kinase, EC 2.7.1.156
   ATP + Adenosyl cobinamide <-> ADP + H+ + Adenosyl cobinamide phosphate  (cytosol)
   Genes: 47715_._144_._peg_._2768

6. rxn04413, EC 2.7.1.156
   GTP + Adenosyl cobinamide <-> GDP + H+ + Adenosyl cobinamide phosphate  (cytosol)
   Genes: 47715_._144_._peg_._2768

7. Adenosyl cobinamide phosphate guanyltransferase, EC 2.7.7.62
   GTP + Adenosyl cobinamide phosphate -> PPi + H+ + Adenosylcobinamide-GDP  (cytosol)

8. Adenosylcobalamin 5'-phosphate synthase, EC 2.7.8.26
   alpha-Ribazole + Adenosylcobinamide-GDP -> H+ + GMP + Calomide  (cytosol)

9. Protoporphyrinogen-IX:oxygen oxidoreductase, EC 1.3.3.4
   6 H2O + 2 Protoporphyrin -> 3 O2 + 2 ProtoporphyrinogenIX  (cytosol)

10. Nicotinate-nucleotide:dimethylbenzimidazole phospho-D-ribosyltransferase, EC 2.4.2.21
   Nicotinate ribonucleotide + Dimethylbenzimidazole -> H+ + Niacin + alpha-Ribazole 5'-phosphate  (cytosol)

11. alpha-ribazole 5-phosphate phosphatase, EC 3.1.3.73
   H2O + alpha-Ribazole 5'-phosphate -> Phosphate + alpha-Ribazole  (cytosol)

12. Uroporphyrinogen-III carboxy-lyase, EC 4.1.1.37
   4 CO2 + CoproporphyrinogenIII -> 4 H+ + UroporphyrinogenIII  (cytosol)

13. S-Adenosyl-L-methionine:uroporphyrin-III C-methyltransferase, EC 2.1.1.107
   2 S-Adenosyl-L-methionine + UroporphyrinogenIII -> 2 S-Adenosyl-homocysteine + H+ + Precorrin 2  (cytosol)

14. S-Adenosyl-L-methionine:uroporphyrin-III C-methyltransferase, EC 1.3.1.76
   NAD + Precorrin 2 -> NADH + 2 H+ + Sirohydrochlorin  (cytosol)

15. S-Adenosyl-L-methionine:uroporphyrin-III C-methyltransferase, EC 4.99.1.4
   Sirohydrochlorin + Fe2+ -> 2 H+ + Siroheme  (cytosol)

Genes: 47715_._144_._peg_._1371, 47715_._144_._peg_._2768, 47715_._144_._peg_._2986, 47715_._144_._peg_._713